Metabolic pathways - Corynebacterium jeddahense (part 3 of 4)
KEGG pathway cjh01100
Organism: Corynebacterium jeddahense (Prokaryotes > Bacteria > Actinomycetota > Corynebacterium)
Genes are placed on KEGG's reference pathway by orthology. The organism may not use every step.
Only part of this genome's gene assignments is listed here.

[Trehalose biosynthesis, D-glucose-1P => trehalose (module M00565, partly present)]
1) D-Glucose 1-phosphate <=> ADP-glucose. ATP + D-Glucose 1-phosphate <=> Diphosphate + ADP-glucose (R00948, EC 2.7.7.27). Catalysed by glucose-1-phosphate adenylyltransferase: glgC (CJEDD_04990).
2) ADP-glucose <=> Amylose. Reaction R02421.
3) Amylose <=> Starch (R02110, EC 2.4.1.18). Catalysed by 1,4-alpha-glucan branching enzyme: glgB (CJEDD_05555).
4) Starch <=> Maltodextrin. Starch + n H2O <=> (n+1) Maltodextrin (R11261, EC 3.2.1.68). Catalysed by isoamylase: glgX (CJEDD_08085).
5) Maltodextrin <=> 1-alpha-D-[(1->4)-alpha-D-Glucosyl](n-1)-alpha-D-glucopyranoside (R01824, EC 5.4.99.15). Catalysed by (1->4)-alpha-D-glucan 1-alpha-D-glucosylmutase: treY (CJEDD_08100).
6) 1-alpha-D-[(1->4)-alpha-D-Glucosyl](n-1)-alpha-D-glucopyranoside <=> alpha,alpha-Trehalose. Reaction R11256.

[Adenine ribonucleotide degradation, AMP => Urate (module M00958, partly present)]
1) AMP <=> IMP. Reaction R00181.
2) IMP <=> Inosine. IMP + H2O <=> Inosine + Orthophosphate (R01126, EC 3.1.3.5). Catalysed by 5'-nucleotidase: yhcR1 (CJEDD_04650), yhcR2 (CJEDD_07125); 5'-nucleotidase: nagD (CJEDD_08685).
3) From the substrate of step 1: AMP <=> Adenosine. AMP + H2O <=> Adenosine + Orthophosphate (R00183, EC 3.1.3.5). Catalysed by 5'-nucleotidase: yhcR1, yhcR2; 5'-nucleotidase: nagD.
4) Adenosine <=> Inosine. Adenosine + H2O <=> Inosine + Ammonia (R01560, EC 3.5.4.4). Catalysed by purine-nucleoside/S-methyl-5'-thioadenosine phosphorylase / adenosine deaminase: yfiH (CJEDD_08225).
5) Inosine <=> Hypoxanthine. Inosine + Orthophosphate <=> Hypoxanthine + alpha-D-Ribose 1-phosphate (R01863, EC 2.4.2.1). Catalysed by purine-nucleoside/S-methyl-5'-thioadenosine phosphorylase / adenosine deaminase: yfiH.
6) Hypoxanthine <=> Xanthine. Reaction R01768 or R01769.
7) Xanthine <=> Urate. Reaction R02103 or R02107.

[Phenylalanine biosynthesis, chorismate => phenylpyruvate => phenylalanine (module M00024, partly present)]
1) Chorismate <=> Prephenate (R01715, EC 5.4.99.5). Catalysed by chorismate mutase: CJEDD_03545.
2) Prephenate <=> Phenylpyruvate. Prephenate <=> Phenylpyruvate + H2O + CO2 (R01373, EC 4.2.1.51). Catalysed by prephenate dehydratase: pheA (CJEDD_11275).
3) Phenylpyruvate <=> L-Phenylalanine. L-Phenylalanine + 2-Oxoglutarate <=> Phenylpyruvate + L-Glutamate (R00694, EC 2.6.1.9). Catalysed by histidinol-phosphate aminotransferase: pat (CJEDD_04060).

[Pyrimidine ribonucleotide biosynthesis, UMP => UDP/UTP,CDP/CTP (module M00052, partly present)]
1) UMP <=> UDP. ATP + UMP <=> ADP + UDP (R00158, EC 2.7.4.22). Catalysed by uridylate kinase: pyrH (CJEDD_07840).
2) UDP <=> UTP. ATP + UDP <=> ADP + UTP (R00156, EC 2.7.4.6). Catalysed by nucleoside-diphosphate kinase: ndk.
3) UTP <=> CTP. Reaction R00571 or R00573.
4) CTP <=> CDP. ATP + CDP <=> ADP + CTP (R00570, EC 2.7.4.6). Catalysed by nucleoside-diphosphate kinase: ndk.

[Assimilatory sulfate reduction, sulfate => H2S (module M00176, partly present)]
1) Sulfate <=> Adenylyl sulfate. ATP + Sulfate <=> Diphosphate + Adenylyl sulfate (R00529, EC 2.7.7.4). Catalysed by sulfate adenylyltransferase subunit 1: cysNC (CJEDD_10860); sulfate adenylyltransferase subunit 2: cysD (CJEDD_10865).
2) Adenylyl sulfate <=> 3'-Phosphoadenylyl sulfate. Reaction R00509.
3) 3'-Phosphoadenylyl sulfate <=> Sulfite. Thioredoxin + 3'-Phosphoadenylyl sulfate <=> Thioredoxin disulfide + Sulfite + Adenosine 3',5'-bisphosphate (R02021, EC 1.8.4.8). Catalysed by phosphoadenosine phosphosulfate reductase: cysH (CJEDD_10870).
4) Sulfite <=> Hydrogen sulfide. Hydrogen sulfide + 6 Oxidized ferredoxin + 3 H2O <=> Sulfite + 6 Reduced ferredoxin + 6 H+ (R00859, EC 1.8.7.1). Catalysed by sulfite reductase (ferredoxin): sir (CJEDD_10880).

[Isoleucine biosynthesis, pyruvate => 2-oxobutanoate (module M00535, partly present)]
1) Pyruvate <=> (R)-2-Methylmalate. Reaction R07399.
2) (R)-2-Methylmalate <=> 2-Methylmaleate. (R)-2-Methylmalate <=> 2-Methylmaleate + H2O (R03896, EC 4.2.1.35). Catalysed by 3-isopropylmalate/(R)-2-methylmalate dehydratase large subunit: leuC; 3-isopropylmalate/(R)-2-methylmalate dehydratase small subunit: leuD.
3) 2-Methylmaleate <=> D-erythro-3-Methylmalate. 2-Methylmaleate + H2O <=> D-erythro-3-Methylmalate (R03898, EC 4.2.1.35). Catalysed by 3-isopropylmalate/(R)-2-methylmalate dehydratase large subunit: leuC; 3-isopropylmalate/(R)-2-methylmalate dehydratase small subunit: leuD.
4) D-erythro-3-Methylmalate <=> 2-Oxobutanoate. 2-Oxobutanoate + CO2 + NADH + H+ <=> D-erythro-3-Methylmalate + NAD+ (R00994, EC 1.1.1.85). Catalysed by 3-isopropylmalate dehydrogenase: leuB.

[Cysteine biosynthesis, methionine => cysteine (module M00609, partly present)]
1) L-Methionine <=> S-Adenosyl-L-methionine. Orthophosphate + Diphosphate + S-Adenosyl-L-methionine <=> ATP + L-Methionine + H2O (R00177, EC 2.5.1.6). Catalysed by S-adenosylmethionine synthetase: metK (CJEDD_06935).
2) S-Adenosyl-L-methionine <=> S-Adenosyl-L-homocysteine. Reaction R10404.
3) S-Adenosyl-L-homocysteine <=> S-Ribosyl-L-homocysteine. S-Adenosyl-L-homocysteine + H2O <=> S-Ribosyl-L-homocysteine + Adenine (R00194, EC 3.2.2.9). Catalysed by adenosylhomocysteine nucleosidase: mtnN (CJEDD_10845).
4) S-Ribosyl-L-homocysteine <=> L-Homocysteine. S-Ribosyl-L-homocysteine <=> (S)-4,5-Dihydroxypentane-2,3-dione + L-Homocysteine (R01291, EC 4.4.1.21). Catalysed by S-ribosylhomocysteine lyase: luxS (CJEDD_04185).
5) L-Homocysteine <=> L-Cystathionine. Reaction R10305.
6) L-Cystathionine <=> L-Cysteine. Reaction R01001.

[Thiamine salvage pathway, HMP/HET => TMP (module M00899, partly present)]
1) 5-(2-Hydroxyethyl)-4-methylthiazole <=> 4-Methyl-5-(2-phosphooxyethyl)thiazole. Reaction R04448.
2) New starting compound: 4-Amino-5-hydroxymethyl-2-methylpyrimidine <=> 4-Amino-2-methyl-5-(phosphooxymethyl)pyrimidine. ATP + 4-Amino-5-hydroxymethyl-2-methylpyrimidine <=> ADP + 4-Amino-2-methyl-5-(phosphooxymethyl)pyrimidine (R03471, EC 2.7.1.49). Catalysed by hydroxymethylpyrimidine kinase / phosphomethylpyrimidine kinase / thiamine-phosphate diphosphorylase: thiD.
3) 4-Amino-2-methyl-5-(phosphooxymethyl)pyrimidine <=> 4-Amino-5-hydroxymethyl-2-methylpyrimidine diphosphate. Reaction R04509 (thiD), as in step 7 of module M00895.
4) 4-Amino-5-hydroxymethyl-2-methylpyrimidine diphosphate + 4-Methyl-5-(2-phosphooxyethyl)thiazole <=> Thiamin monophosphate. 4-Amino-5-hydroxymethyl-2-methylpyrimidine diphosphate + 4-Methyl-5-(2-phosphooxyethyl)thiazole <=> Diphosphate + Thiamin monophosphate (R03223, EC 2.5.1.3). Catalysed by thiamine-phosphate pyrophosphorylase: thiE; hydroxymethylpyrimidine kinase / phosphomethylpyrimidine kinase / thiamine-phosphate diphosphorylase: thiD.

[Serine biosynthesis, glycerate-3P => serine (module M00020, partly present)]
1) 3-Phospho-D-glycerate <=> 3-Phosphonooxypyruvate. 3-Phospho-D-glycerate + NAD+ <=> 3-Phosphonooxypyruvate + NADH + H+ (R01513, EC 1.1.1.95). Catalysed by D-3-phosphoglycerate dehydrogenase / 2-oxoglutarate reductase: serA (CJEDD_05745).
2) 3-Phosphonooxypyruvate <=> O-Phospho-L-serine. O-Phospho-L-serine + 2-Oxoglutarate <=> 3-Phosphonooxypyruvate + L-Glutamate (R04173, EC 2.6.1.52). Catalysed by phosphoserine aminotransferase: serC (CJEDD_03400).
3) O-Phospho-L-serine <=> L-Serine. Reaction R00582.

[Glycogen degradation, glycogen => glucose-6P (module M00855, partly present)]
1) Starch <=> D-Glucose 1-phosphate. Starch + Orthophosphate <=> Amylose + D-Glucose 1-phosphate (R02111, EC 2.4.1.1). Catalysed by glycogen phosphorylase: malP (CJEDD_08000); 4-alpha-glucanotransferase: malQ (CJEDD_09140).
2) D-Glucose 1-phosphate <=> D-Glucose 6-phosphate (R08639, EC 5.4.2.2). Catalysed by phosphoglucomutase: pgm.

[Guanine ribonucleotide degradation, GMP => Urate (module M00959, partly present)]
1) GMP <=> Guanosine. GMP + H2O <=> Guanosine + Orthophosphate (R01227, EC 3.1.3.5). Catalysed by 5'-nucleotidase: yhcR1, yhcR2; 5'-nucleotidase: nagD.
2) Guanosine <=> Guanine. Guanosine + Orthophosphate <=> Guanine + alpha-D-Ribose 1-phosphate (R02147, EC 2.4.2.1). Catalysed by purine-nucleoside/S-methyl-5'-thioadenosine phosphorylase / adenosine deaminase: yfiH.
3) Guanine <=> Xanthine. Reaction R01676.
4) Xanthine <=> Urate. Reaction R02103 or R02107.

[Further reactions]
- Acetyl-CoA <=> Malonyl-CoA. ATP + Acetyl-CoA + HCO3- <=> ADP + Orthophosphate + Malonyl-CoA (R00742, EC 6.4.1.2). Catalysed by acetyl-CoA/propionyl-CoA/long-chain acyl-CoA carboxylase, biotin carboxylase, biotin carboxyl carrier protein: accC1, accC2.
- Propenoyl-CoA <=> Propanoyl-CoA. Propanoyl-CoA + NADP+ <=> Propenoyl-CoA + NADPH + H+ (R00919, EC 1.3.1.-). Catalysed by acrylyl-CoA reductase (NADPH): acuI (CJEDD_11735).
- Propanoyl-CoA <=> (S)-Methylmalonyl-CoA. ATP + Propanoyl-CoA + HCO3- <=> ADP + Orthophosphate + (S)-Methylmalonyl-CoA (R01859, EC 6.4.1.3). Catalysed by acetyl-CoA/propionyl-CoA/long-chain acyl-CoA carboxylase, biotin carboxylase, biotin carboxyl carrier protein: accC1, accC2; propionyl-CoA/long-chain acyl-CoA carboxylase carboxyl transferase subunit: accD1.
- Pyruvate <=> Oxaloacetate. ATP + Pyruvate + HCO3- <=> ADP + Orthophosphate + Oxaloacetate (R00344, EC 6.4.1.1). Catalysed by pyruvate carboxylase: cfiB (CJEDD_02700).
- 2-Oxoglutarate <=> L-Glutamate. L-Glutamate + NADP+ + H2O <=> 2-Oxoglutarate + Ammonia + NADPH + H+ (R00248, EC 1.4.1.4). Catalysed by glutamate dehydrogenase (NADP+): gdhA (CJEDD_07975).
- D-Erythrose 4-phosphate + Glycerone phosphate <=> Sedoheptulose 1,7-bisphosphate. Sedoheptulose 1,7-bisphosphate <=> Glycerone phosphate + D-Erythrose 4-phosphate (R01829, EC 4.1.2.13). Catalysed by fructose-bisphosphate aldolase, class II: fba.
- 5'-Methylthioadenosine <=> 5-Methylthio-D-ribose. 5'-Methylthioadenosine + H2O <=> Adenine + 5-Methylthio-D-ribose (R01401, EC 3.2.2.9). Catalysed by adenosylhomocysteine nucleosidase: mtnN.
- 5'-Methylthioadenosine <=> S-Methyl-5-thio-D-ribose 1-phosphate. 5'-Methylthioadenosine + Orthophosphate <=> Adenine + S-Methyl-5-thio-D-ribose 1-phosphate (R01402, EC 2.4.2.28). Catalysed by purine-nucleoside/S-methyl-5'-thioadenosine phosphorylase / adenosine deaminase: yfiH.
- Uroporphyrinogen III <=> Precorrin 2. 2 S-Adenosyl-L-methionine + Uroporphyrinogen III <=> 2 S-Adenosyl-L-homocysteine + Precorrin 2 (R03194, EC 2.1.1.107). Catalysed by uroporphyrin-III C-methyltransferase: sumT (CJEDD_07745); uroporphyrinogen III methyltransferase / synthase: cysG.
- Sirohydrochlorin <=> Cobalt-sirohydrochlorin. Sirohydrochlorin + Cobalt ion <=> Cobalt-sirohydrochlorin + 2 H+ (R05807, EC 4.99.1.3). Catalysed by sirohydrochlorin cobaltochelatase: cbiX (CJEDD_10855).
- Dolichyl phosphate D-mannose + [Protein]-L-serine <=> (Man)1 (Ser/Thr)1. Dolichyl phosphate D-mannose + [Protein]-L-serine <=> Dolichyl phosphate + G13027 (R07620, EC 2.4.1.109). Catalysed by dolichyl-phosphate-mannose-protein mannosyltransferase: pmt (CJEDD_03735).
- 5-Oxopentanoate <=> Glutarate. 5-Oxopentanoate + NAD+ + H2O <=> Glutarate + NADH + H+ (R02401, EC 1.2.1.20). Catalysed by succinate-semialdehyde dehydrogenase / glutarate-semialdehyde dehydrogenase: gabD1 (CJEDD_01840), davD (CJEDD_04055), gabD2 (CJEDD_08690).
- Glutaryl-CoA <=> Crotonoyl-CoA. Glutaryl-CoA + Electron-transferring flavoprotein <=> Crotonoyl-CoA + Reduced electron-transferring flavoprotein + CO2 (R02488, EC 1.3.8.6). Catalysed by glutaryl-CoA dehydrogenase: acdA (CJEDD_11330).
- N-(5'-Phospho-D-1'-ribulosylformimino)-5-amino-1-(5''-phospho-D-ribosyl)-4-imidazolecarboxamide <=> D-erythro-1-(Imidazol-4-yl)glycerol 3-phosphate. N-(5'-Phospho-D-1'-ribulosylformimino)-5-amino-1-(5''-phospho-D-ribosyl)-4-imidazolecarboxamide + L-Glutamine <=> D-erythro-1-(Imidazol-4-yl)glycerol 3-phosphate + 1-(5'-Phosphoribosyl)-5-amino-4-imidazolecarboxamide + L-Glutamate (R04558, EC 4.3.2.10). Catalysed by imidazole glycerol-phosphate synthase subunit HisH: hisH (CJEDD_08050).
- 3-(Imidazol-4-yl)-2-oxopropyl phosphate <=> L-Histidinol phosphate. L-Histidinol phosphate + 2-Oxoglutarate <=> 3-(Imidazol-4-yl)-2-oxopropyl phosphate + L-Glutamate (R03243, EC 2.6.1.9). Catalysed by histidinol-phosphate aminotransferase: pat.
- L-Histidinol <=> L-Histidinal. L-Histidinol + NAD+ <=> L-Histidinal + NADH + H+ (R03012, EC 1.1.1.23). Catalysed by histidinol dehydrogenase: hisD (CJEDD_05120).
- L-Histidinal <=> L-Histidine. L-Histidinal + H2O + NAD+ <=> L-Histidine + NADH + H+ (R01163, EC 1.1.1.23). Catalysed by histidinol dehydrogenase: hisD.
- D-Glycerate <=> 2-Phospho-D-glycerate. D-Glycerate + ATP <=> 2-Phospho-D-glycerate + ADP (R08572, EC 2.7.1.165). Catalysed by glycerate 2-kinase: glxK (CJEDD_07980).
- 2-Methoxy-6-all-trans-polyprenyl-1,4-benzoquinol <=> 5-Methoxy-2-methyl-3-(all-trans-polyprenyl)benzene-1,4-diol. S-Adenosyl-L-methionine + 2-Methoxy-6-all-trans-polyprenyl-1,4-benzoquinol <=> S-Adenosyl-L-homocysteine + 5-Methoxy-2-methyl-3-(all-trans-polyprenyl)benzene-1,4-diol (R09737, EC 2.1.1.201). Catalysed by demethylmenaquinone methyltransferase / 2-methoxy-6-polyprenyl-1,4-benzoquinol methylase: ubiE.
- UDP-glucose <=> UDP-glucuronate. UDP-glucose + H2O + 2 NAD+ <=> UDP-glucuronate + 2 NADH + 2 H+ (R00286, EC 1.1.1.22). Catalysed by UDPglucose 6-dehydrogenase: tuaD1 (CJEDD_08865), tuaD2 (CJEDD_10960).
- Dimethylbenzimidazole <=> N1-(5-Phospho-alpha-D-ribosyl)-5,6-dimethylbenzimidazole. Nicotinate D-ribonucleotide + Dimethylbenzimidazole <=> Nicotinate + N1-(5-Phospho-alpha-D-ribosyl)-5,6-dimethylbenzimidazole + H+ (R04148, EC 2.4.2.21). Catalysed by nicotinate-nucleotide--dimethylbenzimidazole phosphoribosyltransferase: cobU (CJEDD_08420).
- N1-(5-Phospho-alpha-D-ribosyl)-5,6-dimethylbenzimidazole <=> alpha-Ribazole. N1-(5-Phospho-alpha-D-ribosyl)-5,6-dimethylbenzimidazole + H2O <=> alpha-Ribazole + Orthophosphate (R04594, EC 3.1.3.73). Catalysed by ribonuclease H / adenosylcobalamin/alpha-ribazole phosphatase: pspA2 (CJEDD_08610).
- (3S)-3-Hydroxyadipyl-CoA <=> 3-Oxoadipyl-CoA. (3S)-3-Hydroxyadipyl-CoA + NAD+ <=> 3-Oxoadipyl-CoA + NADH + H+ (R06941, EC 1.1.1.157). Catalysed by 3-hydroxybutyryl-CoA dehydrogenase: mmgB (CJEDD_06335).
- L-Leucine <=> 4-Methyl-2-oxopentanoate. L-Leucine + 2-Oxoglutarate <=> 4-Methyl-2-oxopentanoate + L-Glutamate (R01090, EC 2.6.1.42). Catalysed by branched-chain amino acid aminotransferase: ilvE.
- Pyruvate <=> L-Alanine. L-Alanine + 2-Oxoglutarate <=> Pyruvate + L-Glutamate (R00258, EC 2.6.1.2). Catalysed by alanine-synthesizing transaminase: alaA (CJEDD_10945).
- Indoleglycerol phosphate <=> Indole. Indoleglycerol phosphate <=> Indole + D-Glyceraldehyde 3-phosphate (R02340, EC 4.2.1.20). Catalysed by tryptophan synthase alpha chain: trpA; tryptophan synthase beta chain: trpB.
- 5,10-Methylenetetrahydrofolate <=> 5-Methyltetrahydrofolate. 5-Methyltetrahydrofolate + NAD+ <=> 5,10-Methylenetetrahydrofolate + NADH + H+ (R07168, EC 1.5.1.54). Catalysed by methylenetetrahydrofolate reductase (NADH): metF (CJEDD_00110).
- 2-Oxo-3-hydroxy-4-phosphobutanoate <=> O-Phospho-4-hydroxy-L-threonine. O-Phospho-4-hydroxy-L-threonine + 2-Oxoglutarate <=> 2-Oxo-3-hydroxy-4-phosphobutanoate + L-Glutamate (R05085, EC 2.6.1.52). Catalysed by phosphoserine aminotransferase: serC.
- O-Phospho-L-serine <=> N-[(2S)-2-Amino-2-carboxyethyl]-L-glutamate. O-Phospho-L-serine + L-Glutamate <=> N-[(2S)-2-Amino-2-carboxyethyl]-L-glutamate + Orthophosphate (R11705, EC 2.5.1.140). Catalysed by N-(2-amino-2-carboxyethyl)-L-glutamate synthase: sbnA (CJEDD_05840).
- Thiamin monophosphate <=> Thiamine. Thiamin monophosphate + H2O <=> Thiamine + Orthophosphate (R02135, EC 3.1.3.100). Catalysed by ribosome biogenesis GTPase / thiamine phosphate phosphatase: rsgA (CJEDD_02910).
- Carbamoyl phosphate <=> N-Carbamoyl-L-aspartate. Carbamoyl phosphate + L-Aspartate <=> Orthophosphate + N-Carbamoyl-L-aspartate (R01397, EC 2.1.3.2). Catalysed by aspartate carbamoyltransferase catalytic subunit: pyrB (CJEDD_06980).
- N-Carbamoyl-L-aspartate <=> (S)-Dihydroorotate. (S)-Dihydroorotate + H2O <=> N-Carbamoyl-L-aspartate (R01993, EC 3.5.2.3). Catalysed by dihydroorotase: pyrC (CJEDD_06975).
- (S)-Dihydroorotate <=> Orotate. (S)-Dihydroorotate + Quinone <=> Orotate + Hydroquinone (R01868, EC 1.3.5.2). Catalysed by dihydroorotate dehydrogenase: pyrD1 (CJEDD_06610).
- Orotate + 5-Phospho-alpha-D-ribose 1-diphosphate <=> Orotidine 5'-phosphate. Orotidine 5'-phosphate + Diphosphate <=> Orotate + 5-Phospho-alpha-D-ribose 1-diphosphate (R01870, EC 2.4.2.10). Catalysed by orotate phosphoribosyltransferase: pyrE (CJEDD_10735).
- Dethiobiotin <=> Biotin. Dethiobiotin + Sulfur donor + 2 S-Adenosyl-L-methionine + 2 e- + 2 H+ <=> Biotin + 2 L-Methionine + 2 5'-Deoxyadenosine (R01078, EC 2.8.1.6). Catalysed by biotin synthase: bioB (CJEDD_02605).
- L-Threonine <=> 2-Oxobutanoate. L-Threonine <=> 2-Oxobutanoate + Ammonia (R00996, EC 4.3.1.19). Catalysed by threonine dehydratase: ilvA (CJEDD_08125).
- (2R)-3-Sulfolactate <=> 3-Sulfopyruvate. (2R)-3-Sulfolactate + NAD+ <=> 3-Sulfopyruvate + NADH + H+ (R07136, EC 1.1.1.37). Catalysed by malate dehydrogenase: mdh.
- L-Tyrosine <=> 3-(4-Hydroxyphenyl)pyruvate. L-Tyrosine + 2-Oxoglutarate <=> 3-(4-Hydroxyphenyl)pyruvate + L-Glutamate (R00734, EC 2.6.1.9). Catalysed by histidinol-phosphate aminotransferase: pat.
- (R)-Pantoate + beta-Alanine <=> Pantothenate. ATP + (R)-Pantoate + beta-Alanine <=> AMP + Diphosphate + Pantothenate (R02473, EC 6.3.2.1). Catalysed by pantoate--beta-alanine ligase: panC (CJEDD_10300).
- O-Phospho-L-homoserine <=> L-Threonine. O-Phospho-L-homoserine + H2O <=> L-Threonine + Orthophosphate (R01466, EC 4.2.3.1). Catalysed by threonine synthase: thrC (CJEDD_08545).
- Adenylated molybdopterin <=> Molybdoenzyme molybdenum cofactor. Adenylated molybdopterin + Molybdate <=> Molybdoenzyme molybdenum cofactor + AMP + H2O (R09735, EC 2.10.1.1). Catalysed by molybdopterin molybdotransferase: moeA (CJEDD_03680).
- L-Serine <=> Pyruvate. L-Serine <=> Pyruvate + Ammonia (R00220, EC 4.3.1.17, 4.3.1.19). Catalysed by L-serine dehydratase: sdaA (CJEDD_07100); threonine dehydratase: ilvA.
- L-Glutamate + L-Cysteine <=> gamma-L-Glutamyl-L-cysteine. ATP + L-Glutamate + L-Cysteine <=> ADP + Orthophosphate + gamma-L-Glutamyl-L-cysteine (R00894, EC 6.3.2.2). Catalysed by glutamate---cysteine ligase / carboxylate-amine ligase: ybdK2 (CJEDD_10570).
- 1D-myo-Inositol 3-phosphate <=> myo-Inositol. 1D-myo-Inositol 3-phosphate + H2O <=> myo-Inositol + Orthophosphate (R01187, EC 3.1.3.25). Catalysed by myo-inositol-1(or 4)-monophosphatase: impA (CJEDD_08045).
- Glycerone <=> Glycerone phosphate. ATP + Glycerone <=> ADP + Glycerone phosphate (R01011, EC 2.7.1.29). Catalysed by triose/dihydroxyacetone kinase / FAD-AMP lyase (cyclizing): dhaK (CJEDD_08450).
- 2-Oxo-2,3-dihydrofuran-5-acetate <=> 3-Oxoadipate. 2-Oxo-2,3-dihydrofuran-5-acetate + H2O <=> 3-Oxoadipate (R02991, EC 3.1.1.24). Catalysed by 3-oxoadipate enol-lactonase: catD (CJEDD_09415).
- 1,2-Diacyl-sn-glycerol <=> Triacylglycerol. Triacylglycerol + CoA <=> 1,2-Diacyl-sn-glycerol + Acyl-CoA (R02251, EC 2.3.1.20). Catalysed by diacylglycerol O-acyltransferase / trehalose O-mycolyltransferase / mycolyltransferase Ag85: fbpC3.
- (S)-1-Pyrroline-5-carboxylate <=> L-Proline. L-Proline + NAD+ <=> (S)-1-Pyrroline-5-carboxylate + NADH + H+ (R01248, EC 1.5.1.2). Catalysed by pyrroline-5-carboxylate reductase: proC.
- Succinate semialdehyde <=> Succinate. Succinate semialdehyde + NAD+ + H2O <=> Succinate + NADH + H+ (R00713, EC 1.2.1.16). Catalysed by succinate-semialdehyde dehydrogenase / glutarate-semialdehyde dehydrogenase: gabD1, davD, gabD2.
- Succinate semialdehyde <=> Succinate. Succinate semialdehyde + NADP+ + H2O <=> Succinate + NADPH + H+ (R00714, EC 1.2.1.16, 1.2.1.79). Catalysed by succinate-semialdehyde dehydrogenase / glutarate-semialdehyde dehydrogenase: gabD1, davD, gabD2.
- Phosphatidate <=> CDP-diacylglycerol. CTP + Phosphatidate <=> Diphosphate + CDP-diacylglycerol (R01799, EC 2.7.7.41). Catalysed by phosphatidate cytidylyltransferase: cdsA (CJEDD_07825).
- L-Arogenate <=> L-Phenylalanine. L-Arogenate <=> L-Phenylalanine + H2O + CO2 (R00691, EC 4.2.1.51). Catalysed by prephenate dehydratase: pheA.
- UDP-glucose <=> UDP-6-sulfoquinovose. UDP-glucose + Sulfite <=> UDP-6-sulfoquinovose + H2O (R05775, EC 3.13.1.1). Catalysed by UDP-sulfoquinovose synthase: CJEDD_03900.
- UDP-N-acetyl-D-mannosamine <=> UDP-N-acetyl-D-mannosaminouronate. UDP-N-acetyl-D-mannosamine + 2 NAD+ + H2O <=> UDP-N-acetyl-D-mannosaminouronate + 2 NADH + 2 H+ (R03317, EC 1.1.1.336). Catalysed by UDP-N-acetyl-D-mannosaminuronic acid dehydrogenase: wbpA (CJEDD_08860).
- Hexadecanoic acid <=> Palmitoyl-CoA. ATP + Hexadecanoic acid + CoA <=> AMP + Palmitoyl-CoA + Diphosphate (R01280, EC 6.2.1.3). Catalysed by long-chain-fatty-acid---CoA ligase: fadD1 (CJEDD_01360).
- D-Ribose 5-phosphate <=> 5-Phospho-alpha-D-ribose 1-diphosphate. ATP + D-Ribose 5-phosphate <=> AMP + 5-Phospho-alpha-D-ribose 1-diphosphate (R01049, EC 2.7.6.1). Catalysed by ribose-phosphate pyrophosphokinase: prs (CJEDD_04070).
- D-Ribose 5-phosphate + D-Glyceraldehyde 3-phosphate + L-Glutamine <=> Pyridoxal phosphate. D-Ribose 5-phosphate + D-Glyceraldehyde 3-phosphate + L-Glutamine <=> Pyridoxal phosphate + L-Glutamate + 3 H2O + Orthophosphate (R10089, EC 4.3.3.6). Catalysed by pyridoxal 5'-phosphate synthase pdxS subunit: pdxS (CJEDD_06535).
- 2-Oxoadipate <=> Glutaryl-CoA. 2-Oxoadipate + CoA + NAD+ <=> Glutaryl-CoA + CO2 + NADH + H+ (R01933, EC 1.2.1.-). Catalysed by dihydrolipoyl dehydrogenase: lpd.
- Retinol <=> Retinal. Retinol + NAD+ <=> Retinal + NADH + H+ (R02124, EC 1.1.1.1). Catalysed by alcohol dehydrogenase, propanol-preferring: adh (CJEDD_10755).
- CoA <=> Acyl-carrier protein. CoA + Apo-[acyl-carrier protein] <=> Adenosine 3',5'-bisphosphate + Acyl-carrier protein (R01625, EC 2.7.8.7). Catalysed by enterobactin synthetase component D / holo-[acyl-carrier protein] synthase: npt (CJEDD_07660).
- Acetoacetyl-CoA <=> (S)-3-Hydroxybutanoyl-CoA. (S)-3-Hydroxybutanoyl-CoA + NADP+ <=> Acetoacetyl-CoA + NADPH + H+ (R01976, EC 1.1.1.157). Catalysed by 3-hydroxybutyryl-CoA dehydrogenase: mmgB.
- Propanoyl-CoA <=> Propanoyl phosphate. Propanoyl-CoA + Orthophosphate <=> Propanoyl phosphate + CoA (R00921, EC 2.3.1.8). Catalysed by phosphate acetyltransferase: pta.
- Fumarate <=> L-Aspartate. L-Aspartate <=> Fumarate + Ammonia (R00490, EC 4.3.1.1). Catalysed by aspartate ammonia-lyase: aspA (CJEDD_06580).
- L-Glutamate <=> L-Glutamine. L-Glutamine + H2O <=> L-Glutamate + Ammonia (R00256, EC 3.5.1.2, 6.3.5.5). Catalysed by carbamoyl-phosphate synthase large subunit: carB2; carbamoyl-phosphate synthase small subunit: carA; phosphoribosylformylglycinamidine synthase subunit PurQ / glutaminase: purQ.
- L-Glutamate <=> D-Glutamate (R00260, EC 5.1.1.3). Catalysed by glutamate racemase: murI (CJEDD_09730).
- L-Glutamate <=> (S)-1-Pyrroline-5-carboxylate. (S)-1-Pyrroline-5-carboxylate + NAD+ + 2 H2O <=> L-Glutamate + NADH + H+ (R00707, EC 1.2.1.88). Catalysed by RHH-type transcriptional regulator, proline utilization regulon repressor / proline dehydrogenase / delta 1-pyrroline-5-carboxylate dehydrogenase: putA.
- L-erythro-4-Hydroxyglutamate <=> L-1-Pyrroline-3-hydroxy-5-carboxylate. L-1-Pyrroline-3-hydroxy-5-carboxylate + NAD+ + 2 H2O <=> L-erythro-4-Hydroxyglutamate + NADH + H+ (R04444, EC 1.2.1.88). Catalysed by RHH-type transcriptional regulator, proline utilization regulon repressor / proline dehydrogenase / delta 1-pyrroline-5-carboxylate dehydrogenase: putA.
- L-erythro-4-Hydroxyglutamate <=> L-1-Pyrroline-3-hydroxy-5-carboxylate. L-1-Pyrroline-3-hydroxy-5-carboxylate + NADP+ + 2 H2O <=> L-erythro-4-Hydroxyglutamate + NADPH + H+ (R04445, EC 1.2.1.88). Catalysed by RHH-type transcriptional regulator, proline utilization regulon repressor / proline dehydrogenase / delta 1-pyrroline-5-carboxylate dehydrogenase: putA.
- L-erythro-4-Hydroxyglutamate <=> L-4-Hydroxyglutamate semialdehyde. L-erythro-4-Hydroxyglutamate + NADH + H+ <=> L-4-Hydroxyglutamate semialdehyde + NAD+ + H2O (R05051, EC 1.2.1.88). Catalysed by RHH-type transcriptional regulator, proline utilization regulon repressor / proline dehydrogenase / delta 1-pyrroline-5-carboxylate dehydrogenase: putA.
- Pyridoxine <=> Pyridoxine phosphate. ATP + Pyridoxine <=> ADP + Pyridoxine phosphate (R01909, EC 2.7.1.35). Catalysed by pyridoxine kinase: pdxY (CJEDD_09085).
- Acetaldehyde <=> Acetate. Acetaldehyde + NADP+ + H2O <=> Acetate + NADPH + H+ (R00711, EC 1.2.1.-). Catalysed by aldehyde dehydrogenase: thcA (CJEDD_10825).
- Acetyl phosphate <=> Acetate. Acetyl phosphate + H2O <=> Acetate + Orthophosphate (R00317, EC 3.6.1.7). Catalysed by acylphosphatase: acyP (CJEDD_07940).
- Pyruvate <=> Acetyl-CoA. Pyruvate + CoA + NAD+ <=> Acetyl-CoA + CO2 + NADH + H+ (R00209, EC 1.2.1.104). Catalysed by pyruvate dehydrogenase E1 component: aceE (CJEDD_08655); dihydrolipoyl dehydrogenase: lpd; pyruvate dehydrogenase E2 component (dihydrolipoyllysine-residue acetyltransferase): aceF (CJEDD_08445).
- Pyruvate <=> (R)-Lactate. (R)-Lactate + Acceptor <=> Pyruvate + Reduced acceptor (R00297, EC 1.1.99.6). Catalysed by D-lactate dehydrogenase: CJEDD_03340.
- Pyruvate <=> (S)-Lactate. (S)-Lactate + NAD+ <=> Pyruvate + NADH + H+ (R00703, EC 1.1.1.27). Catalysed by L-lactate dehydrogenase: ldh1 (CJEDD_05115).
- Pyruvate <=> L-Cysteine. L-Cysteine + H2O <=> Hydrogen sulfide + Pyruvate + Ammonia (R00782, EC 4.4.1.13). Catalysed by cysteine-S-conjugate beta-lyase: patB.
- L-Cystine <=> Thiocysteine. L-Cystine + H2O <=> Pyruvate + Ammonia + Thiocysteine (R02408, EC 4.4.1.13). Catalysed by cysteine-S-conjugate beta-lyase: patB.
- D-Alanine <=> D-Alanyl-D-alanine. ATP + 2 D-Alanine <=> ADP + Orthophosphate + D-Alanyl-D-alanine (R01150, EC 6.3.2.4). Catalysed by D-alanine-D-alanine ligase: ddl (CJEDD_05910).
- Pyruvate <=> Mercaptopyruvate. Mercaptopyruvate + Thioredoxin <=> Hydrogen sulfide + Pyruvate + Thioredoxin disulfide (R03105, EC 2.8.1.2). Catalysed by thiosulfate/3-mercaptopyruvate sulfurtransferase: sseA1 (CJEDD_02720), sseA2 (CJEDD_10745).
- Pyruvate <=> Acetate. Pyruvate + Ubiquinone + H2O <=> Acetate + Ubiquinol + CO2 (R03145, EC 1.2.5.1). Catalysed by pyruvate dehydrogenase (quinone): poxB (CJEDD_10795).
- L-Cysteine + [Enzyme]-cysteine <=> [Enzyme]-S-sulfanylcysteine. [Enzyme]-cysteine + L-Cysteine <=> [Enzyme]-S-sulfanylcysteine + L-Alanine (R07460, EC 2.8.1.7). Catalysed by cysteine desulfurase: iscS (CJEDD_05580).
- Phosphoenolpyruvate <=> Pyruvate. Nucleoside triphosphate + Pyruvate <=> NDP + Phosphoenolpyruvate (R02320, EC 2.7.1.40). Catalysed by pyruvate kinase: pyk.
- 2-Oxoglutarate <=> Succinyl-CoA. 2-Oxoglutarate + CoA + NAD+ <=> Succinyl-CoA + CO2 + NADH + H+ (R08549, EC 1.2.1.105). Catalysed by dihydrolipoyl dehydrogenase: lpd; multifunctional 2-oxoglutarate metabolism enzyme: odhA.
- D-Glutamate <=> D-Glutamine. D-Glutamine + H2O <=> D-Glutamate + Ammonia (R01579, EC 3.5.1.2). Catalysed by phosphoribosylformylglycinamidine synthase subunit PurQ / glutaminase: purQ.
- D-Phenylalanine <=> Phenylpyruvate. D-Phenylalanine + H2O + Quinone <=> Phenylpyruvate + Ammonia + Hydroquinone (R01374, EC 1.4.5.1). Catalysed by D-amino-acid dehydrogenase: dadA (CJEDD_07400).
- D-Fructose 6-phosphate <=> D-Fructose 1,6-bisphosphate. Diphosphate + D-Fructose 6-phosphate <=> Orthophosphate + D-Fructose 1,6-bisphosphate (R00764, EC 2.7.1.90). Catalysed by ATP-dependent phosphofructokinase / diphosphate-dependent phosphofructokinase: pfkA.
- GTP <=> Guanosine 3'-diphosphate 5'-triphosphate. ATP + GTP <=> AMP + Guanosine 3'-diphosphate 5'-triphosphate (R00429, EC 2.7.6.5). Catalysed by GTP diphosphokinase / guanosine-3',5'-bis(diphosphate) 3'-diphosphatase: relA (CJEDD_07130).
- Guanosine 3'-diphosphate 5'-triphosphate <=> Guanosine 3',5'-bis(diphosphate). Guanosine 3'-diphosphate 5'-triphosphate + H2O <=> Guanosine 3',5'-bis(diphosphate) + Orthophosphate (R03409, EC 3.6.1.11, 3.6.1.40). Catalysed by exopolyphosphatase / guanosine-5'-triphosphate,3'-diphosphate pyrophosphatase: ppx (CJEDD_01410), gppA (CJEDD_08950).
- Guanosine 3',5'-bis(diphosphate) <=> GDP. Guanosine 3',5'-bis(diphosphate) + H2O <=> GDP + Diphosphate (R00336, EC 3.1.7.2). Catalysed by GTP diphosphokinase / guanosine-3',5'-bis(diphosphate) 3'-diphosphatase: relA.
- GDP <=> GTP. GTP + Pyruvate <=> GDP + Phosphoenolpyruvate (R00430, EC 2.7.1.40). Catalysed by pyruvate kinase: pyk.
- GTP <=> 3',5'-Cyclic GMP. GTP <=> 3',5'-Cyclic GMP + Diphosphate (R00434, EC 4.6.1.1). Catalysed by adenylate cyclase: cyaB (CJEDD_00965).
- Guanosine <=> Guanine. Guanosine + H2O <=> Guanine + D-Ribose (R01677, EC 3.2.2.1). Catalysed by purine nucleosidase: rihA1 (CJEDD_05070).
- Guanine <=> GMP. GMP + Diphosphate <=> Guanine + 5-Phospho-alpha-D-ribose 1-diphosphate (R01229, EC 2.4.2.8). Catalysed by hypoxanthine phosphoribosyltransferase: hpt (CJEDD_10345).
- Xanthosine <=> Xanthine. Xanthosine + H2O <=> Xanthine + D-Ribose (R02143, EC 3.2.2.1). Catalysed by purine nucleosidase: rihA1.
- Xanthine <=> Xanthosine 5'-phosphate. Xanthosine 5'-phosphate + Diphosphate <=> Xanthine + 5-Phospho-alpha-D-ribose 1-diphosphate (R02142, EC 2.4.2.8). Catalysed by hypoxanthine phosphoribosyltransferase: hpt.
- Xanthosine 5'-phosphate <=> Xanthosine. Xanthosine 5'-phosphate + H2O <=> Xanthosine + Orthophosphate (R02719, EC 3.1.3.5). Catalysed by 5'-nucleotidase: yhcR1, yhcR2; 5'-nucleotidase: nagD.
- dGTP <=> Deoxyguanosine. dGTP + H2O <=> Deoxyguanosine + Triphosphate (R01856, EC 3.1.5.1). Catalysed by dGTPase: dgt (CJEDD_09015).
- Deoxyguanosine <=> dGMP. dGMP + H2O <=> Deoxyguanosine + Orthophosphate (R01968, EC 3.1.3.5). Catalysed by 5'-nucleotidase: yhcR1, yhcR2; 5'-nucleotidase: nagD.
- Dihydrofolate <=> Folate. Dihydrofolate + NAD+ <=> Folate + NADH + H+ (R02235, EC 1.5.1.3). Catalysed by dihydrofolate reductase: folA.
- Folate <=> Tetrahydrofolate. Tetrahydrofolate + 2 NAD+ <=> Folate + 2 NADH + 2 H+ (R00937, EC 1.5.1.3). Catalysed by dihydrofolate reductase: folA.
- Tetrahydrofolate <=> 10-Formyltetrahydrofolate. L-Methionyl-tRNA + 10-Formyltetrahydrofolate <=> Tetrahydrofolate + N-Formylmethionyl-tRNA (R03940, EC 2.1.2.9). Catalysed by methionyl-tRNA formyltransferase: fmt (CJEDD_06915).
- Tetrahydrofolate <=> 5,10-Methenyltetrahydrofolate. 5'-Phosphoribosylglycinamide + 5,10-Methenyltetrahydrofolate + H2O <=> 5'-Phosphoribosyl-N-formylglycinamide + Tetrahydrofolate (R04326, EC 2.1.2.2). Catalysed by phosphoribosylglycinamide formyltransferase 1: purN.
- Folate <=> Tetrahydrofolate. Tetrahydrofolate + 2 NADP+ <=> Folate + 2 NADPH + 2 H+ (R00940, EC 1.5.1.3). Catalysed by dihydrofolate reductase: folA.
- Dihydrofolate <=> Folate. Dihydrofolate + NADP+ <=> Folate + NADPH + H+ (R02236, EC 1.5.1.3). Catalysed by dihydrofolate reductase: folA.
- L-Methionine <=> Methanethiol. O-Acetyl-L-homoserine + Methanethiol <=> L-Methionine + Acetate (R00651, EC 2.5.1.49). Catalysed by O-acetylhomoserine (thiol)-lyase: metZ (CJEDD_02520).
- Thiosulfate <=> Sulfite. Thiosulfate + Cyanide ion <=> Sulfite + Thiocyanate (R01931, EC 2.8.1.1). Catalysed by thiosulfate/3-mercaptopyruvate sulfurtransferase: sseA1, sseA2.
- AMP <=> Adenine. AMP + H2O <=> Adenine + D-Ribose 5-phosphate (R00182, EC 3.2.2.4). Catalysed by AMP nucleosidase: amn (CJEDD_00310).
- Adenosine <=> Adenine. Adenosine + H2O <=> Adenine + D-Ribose (R01245, EC 3.2.2.1). Catalysed by purine nucleosidase: rihA1.
- Adenosine <=> Adenine. Adenosine + Orthophosphate <=> Adenine + alpha-D-Ribose 1-phosphate (R01561, EC 2.4.2.1). Catalysed by purine-nucleoside/S-methyl-5'-thioadenosine phosphorylase / adenosine deaminase: yfiH.
- AMP <=> Adenine. AMP + Diphosphate <=> Adenine + 5-Phospho-alpha-D-ribose 1-diphosphate (R00190, EC 2.4.2.7). Catalysed by adenine phosphoribosyltransferase: apt (CJEDD_07135).
- ATP <=> 3',5'-Cyclic AMP. ATP <=> 3',5'-Cyclic AMP + Diphosphate (R00089, EC 4.6.1.1). Catalysed by adenylate cyclase: cyaB.
- dATP <=> dADP. dATP + Pyruvate <=> dADP + Phosphoenolpyruvate (R01138, EC 2.7.1.40). Catalysed by pyruvate kinase: pyk.
- dADP <=> dAMP. ATP + dAMP <=> ADP + dADP (R01547, EC 2.7.4.3). Catalysed by adenylate kinase: adk.
